Metabolic pathways - Shewanella japonica (part 7 of 8)
KEGG pathway sja01100
Organism: Shewanella japonica (Prokaryotes > Bacteria > other Gammaproteobacteria > Shewanella)
The steps and any description are KEGG's general ones. This genome's genes are matched to them by orthology.

Further reactions
- Hypoxanthine <=> Deoxyinosine. Deoxyinosine + Orthophosphate <=> Hypoxanthine + 2-Deoxy-D-ribose 1-phosphate (R02748, EC 2.4.2.1). Catalysed by purine-nucleoside phosphorylase: SJ2017_3148, SJ2017_4171.
- IMP <=> Hypoxanthine. IMP + Diphosphate <=> Hypoxanthine + 5-Phospho-alpha-D-ribose 1-diphosphate (R01132, EC 2.4.2.8). Catalysed by hypoxanthine phosphoribosyltransferase: SJ2017_3469.
- Dimethylallyl diphosphate <=> tRNA containing 6-isopentenyladenosine. Dimethylallyl diphosphate + tRNA adenine <=> Diphosphate + tRNA containing 6-isopentenyladenosine (R01122, EC 2.5.1.75). Catalysed by tRNA dimethylallyltransferase: SJ2017_3569.
- 3-Methyl-2-oxobutanoic acid <=> L-Valine. L-Valine + Pyruvate <=> 3-Methyl-2-oxobutanoic acid + L-Alanine (R01215, EC 2.6.1.66). Catalysed by alanine-synthesizing transaminase: SJ2017_1981.
- 3-Methyl-2-oxobutanoic acid <=> L-Valine. L-Valine + H2O + NAD+ <=> 3-Methyl-2-oxobutanoic acid + Ammonia + NADH + H+ (R01434, EC 1.4.1.9). Catalysed by leucine dehydrogenase: SJ2017_2287.
- 3-Methyl-2-oxobutanoic acid <=> [Dihydrolipoyllysine-residue (2-methylpropanoyl)transferase] S-(2-methylpropanoyl)dihydrolipoyllysine. 3-Methyl-2-oxobutanoic acid + Enzyme N6-(lipoyl)lysine <=> [Dihydrolipoyllysine-residue (2-methylpropanoyl)transferase] S-(2-methylpropanoyl)dihydrolipoyllysine + CO2 (R01701, EC 1.2.4.4). Catalysed by 2-oxoisovalerate dehydrogenase E1 component subunit alpha: SJ2017_2036; 2-oxoisovalerate dehydrogenase E1 component subunit beta: SJ2017_2037.
- 2-Oxobutanoate <=> Propanoyl-CoA. 2-Oxobutanoate + CoA <=> Propanoyl-CoA + Formate (R06987, EC 2.3.1.54). Catalysed by formate C-acetyltransferase: SJ2017_2633.
- 2-Oxobutanoate <=> 2-(alpha-Hydroxypropyl)thiamine diphosphate. 2-Oxobutanoate + Thiamin diphosphate <=> 2-(alpha-Hydroxypropyl)thiamine diphosphate + CO2 (R10996, EC 1.2.4.4). Catalysed by 2-oxoisovalerate dehydrogenase E1 component subunit alpha: SJ2017_2036; 2-oxoisovalerate dehydrogenase E1 component subunit beta: SJ2017_2037.
- 2-(alpha-Hydroxypropyl)thiamine diphosphate <=> Enzyme N6-(S-propyldihydrolipoyl)lysine. 2-(alpha-Hydroxypropyl)thiamine diphosphate + Enzyme N6-(lipoyl)lysine <=> Enzyme N6-(S-propyldihydrolipoyl)lysine + Thiamin diphosphate (R10997, EC 1.2.4.4). Catalysed by 2-oxoisovalerate dehydrogenase E1 component subunit alpha: SJ2017_2036; 2-oxoisovalerate dehydrogenase E1 component subunit beta: SJ2017_2037.
- (S)-3-Methyl-2-oxopentanoic acid <=> L-Isoleucine. L-Isoleucine + NAD+ + H2O <=> (S)-3-Methyl-2-oxopentanoic acid + Ammonia + NADH + H+ (R02196, EC 1.4.1.9). Catalysed by leucine dehydrogenase: SJ2017_2287.
- (S)-3-Methyl-2-oxopentanoic acid <=> [Dihydrolipoyllysine-residue (2-methylpropanoyl)transferase] S-(2-methylbutanoyl)dihydrolipoyllysine. (S)-3-Methyl-2-oxopentanoic acid + Enzyme N6-(lipoyl)lysine <=> [Dihydrolipoyllysine-residue (2-methylpropanoyl)transferase] S-(2-methylbutanoyl)dihydrolipoyllysine + CO2 (R04225, EC 1.2.4.4). Catalysed by 2-oxoisovalerate dehydrogenase E1 component subunit alpha: SJ2017_2036; 2-oxoisovalerate dehydrogenase E1 component subunit beta: SJ2017_2037.
- (S)-2-Methylbutanoyl-CoA <=> [Dihydrolipoyllysine-residue (2-methylpropanoyl)transferase] S-(2-methylbutanoyl)dihydrolipoyllysine. (S)-2-Methylbutanoyl-CoA + Enzyme N6-(dihydrolipoyl)lysine <=> CoA + [Dihydrolipoyllysine-residue (2-methylpropanoyl)transferase] S-(2-methylbutanoyl)dihydrolipoyllysine (R03174, EC 2.3.1.168). Catalysed by 2-oxoisovalerate dehydrogenase E2 component (dihydrolipoyl transacylase): SJ2017_2038.
- alpha-D-Glucose <=> D-Fructose (R00878, EC 5.3.1.5). Catalysed by xylose isomerase: SJ2017_1810.
- D-Fructose <=> D-Fructose 6-phosphate. ATP + D-Fructose <=> ADP + D-Fructose 6-phosphate (R00760, EC 2.7.1.4). Catalysed by fructokinase: SJ2017_1462.
- D-Fructose 1-phosphate <=> Glycerone phosphate. D-Fructose 1-phosphate <=> Glycerone phosphate + D-Glyceraldehyde (R02568, EC 4.1.2.13). Catalysed by fructose-bisphosphate aldolase, class II: SJ2017_3375.
- alpha-D-Glucose <=> beta-D-Glucose (R01602, EC 5.1.3.3). Catalysed by aldose 1-epimerase: SJ2017_0499.
- alpha-D-Glucose 6-phosphate <=> alpha-D-Glucose. Protein N(pi)-phospho-L-histidine + D-Glucose <=> Protein histidine + alpha-D-Glucose 6-phosphate (R02738, EC 2.7.1.199). Catalysed by sugar PTS system EIIA component: SJ2017_2235; glucose PTS system EIICB or EIICBA component: SJ2017_1396.
- CTP <=> CMP. CTP + H2O <=> CMP + Diphosphate (R00515, EC 3.6.1.9, 3.6.1.-). Catalysed by nucleoside triphosphate diphosphatase: SJ2017_3109; nucleoside triphosphate pyrophosphatase: SJ2017_0457.
- CMP <=> Cytosine. CMP + H2O <=> Cytosine + D-Ribose 5-phosphate (R00510, EC 3.2.2.10). Catalysed by pyrimidine/purine-5'-nucleotide nucleosidase: SJ2017_2879.
- CMP <=> Cytidine. CMP + H2O <=> Cytidine + Orthophosphate (R00511, EC 3.1.3.5, 3.1.3.-). Catalysed by 5'-nucleotidase: SJ2017_3037; 5'-nucleotidase: SJ2017_2509; 5'/3'-nucleotidase: SJ2017_3102; pyrimidine 5'-nucleotidase: SJ2017_0349; 5'-nucleotidase / UDP-sugar diphosphatase: SJ2017_2349, SJ2017_2351.
- Cytidine <=> Uridine. Cytidine + H2O <=> Uridine + Ammonia (R01878, EC 3.5.4.5). Catalysed by cytidine deaminase: SJ2017_2413.
- Uridine <=> Uracil. Uridine + H2O <=> Uracil + D-Ribose (R01080, EC 3.2.2.3, 3.2.2.8). Catalysed by pyrimidine-specific ribonucleoside hydrolase: SJ2017_3920.
- Cytidine <=> Cytosine. Cytidine + H2O <=> Cytosine + D-Ribose (R02137, EC 3.2.2.8). Catalysed by pyrimidine-specific ribonucleoside hydrolase: SJ2017_3920.
- Cytidine <=> Cytosine. Cytidine + Orthophosphate <=> Cytosine + alpha-D-Ribose 1-phosphate (R02296, EC 2.4.2.2). Catalysed by purine/pyrimidine-nucleoside phosphorylase: SJ2017_0252.
- CMP <=> Cytidine. ATP + Cytidine <=> ADP + CMP (R00513, EC 2.7.1.48). Catalysed by uridine kinase: SJ2017_1782.
- CMP <=> Cytidine. UTP + Cytidine <=> UDP + CMP (R00516). Catalysed by uridine kinase: SJ2017_1782.
- CMP <=> Cytidine. GTP + Cytidine <=> GDP + CMP (R00517, EC 2.7.1.48). Catalysed by uridine kinase: SJ2017_1782.
- CMP <=> Cytidine. dATP + Cytidine <=> dADP + CMP (R01548). Catalysed by uridine kinase: SJ2017_1782.
- CMP <=> Cytidine. dGTP + Cytidine <=> dGDP + CMP (R02091). Catalysed by uridine kinase: SJ2017_1782.
- CMP <=> Cytidine. dCTP + Cytidine <=> dCDP + CMP (R02371). Catalysed by uridine kinase: SJ2017_1782.
- CMP <=> Cytidine. dUTP + Cytidine <=> dUDP + CMP (R02372). Catalysed by uridine kinase: SJ2017_1782.
- CDP <=> CMP. ATP + CMP <=> ADP + CDP (R00512, EC 2.7.4.25). Catalysed by CMP/dCMP kinase: SJ2017_2121.
- dUDP <=> dUMP. ATP + dUMP <=> ADP + dUDP (R02098, EC 2.7.4.9). Catalysed by dTMP kinase: SJ2017_1785.
- dUMP <=> dCMP. dCMP + H2O <=> dUMP + Ammonia (R01663, EC 3.5.4.12). Catalysed by dCMP deaminase: SJ2017_4099.
- dUTP <=> UTP. UTP + Formate <=> dUTP + CO2 + H2O (R11635, EC 1.1.98.6). Catalysed by ribonucleoside-triphosphate reductase (formate): SJ2017_2598.
- CTP <=> dCTP. CTP + Formate <=> dCTP + CO2 + H2O (R11636, EC 1.1.98.6). Catalysed by ribonucleoside-triphosphate reductase (formate): SJ2017_2598.
- Glutaconyl-1-CoA <=> Crotonoyl-CoA. Glutaconyl-1-CoA <=> Crotonoyl-CoA + CO2 (R03028, EC 1.3.8.6, 7.2.4.5). Catalysed by carboxybiotin decarboxylase: SJ2017_3090.
- L-Serine <=> D-Serine (R00589, EC 5.1.1.10). Catalysed by amino-acid racemase: SJ2017_2314.
- L-Serine <=> Dehydroalanine. L-Serine <=> Dehydroalanine + H2O (R00590, EC 4.3.1.17). Catalysed by L-serine dehydratase: SJ2017_2508, SJ2017_3390.
- L-Serine <=> 5,10-Methylenetetrahydromethanopterin. L-Serine + 5,6,7,8-Tetrahydromethanopterin <=> 5,10-Methylenetetrahydromethanopterin + Glycine + H2O (R09099, EC 2.1.2.1). Catalysed by glycine hydroxymethyltransferase: SJ2017_3124.
- N-Acetyl-D-glucosamine <=> N-Acetyl-alpha-D-glucosamine 1-phosphate. N-Acetyl-D-glucosamine + ATP <=> N-Acetyl-alpha-D-glucosamine 1-phosphate + ADP (R08968, EC 2.7.1.162, 2.7.1.-). Catalysed by N-acetylmuramate 1-kinase: SJ2017_1108.
- Chitobiose <=> N-Acetyl-D-glucosamine. Chitobiose + H2O <=> 2 N-Acetyl-D-glucosamine (R00022, EC 3.2.1.52). Catalysed by beta-N-acetylhexosaminidase: SJ2017_2507; hexosaminidase: SJ2017_1290.
- Uroporphyrinogen I <=> Coproporphyrinogen I. Uroporphyrinogen I <=> Coproporphyrinogen I + 4 CO2 (R04972, EC 4.1.1.37). Catalysed by uroporphyrinogen decarboxylase: SJ2017_3729.
- Heme <=> Heme O. Heme + H2O + trans,trans-Farnesyl diphosphate <=> Heme O + Diphosphate (R07411, EC 2.5.1.141). Catalysed by heme o synthase: SJ2017_0187.
- Heme O <=> Heme A. Heme O + H2O + 2 Acceptor <=> Heme A + 2 Reduced acceptor (R07412, EC 1.17.99.9). Catalysed by heme a synthase: SJ2017_0188.
- L-Proline <=> Hydroxyproline. L-Proline + 2-Oxoglutarate + Oxygen <=> Hydroxyproline + Succinate + CO2 (R01252, EC 1.14.11.2). Catalysed by prolyl 4-hydroxylase: SJ2017_0317.
- Hydroxyproline <=> L-1-Pyrroline-3-hydroxy-5-carboxylate. Hydroxyproline + NAD+ <=> L-1-Pyrroline-3-hydroxy-5-carboxylate + NADH + H+ (R03291, EC 1.5.1.2). Catalysed by pyrroline-5-carboxylate reductase: SJ2017_1318.
- Hydroxyproline <=> L-1-Pyrroline-3-hydroxy-5-carboxylate. Hydroxyproline + NADP+ <=> L-1-Pyrroline-3-hydroxy-5-carboxylate + NADPH + H+ (R03293, EC 1.5.1.2). Catalysed by pyrroline-5-carboxylate reductase: SJ2017_1318.
- alpha-D-Ribose 1-phosphate <=> D-Ribose 5-phosphate (R01057, EC 5.4.2.2, 5.4.2.7). Catalysed by phosphoglucomutase: SJ2017_1989; phosphopentomutase: SJ2017_3149.
- UMP <=> UTP. UTP + H2O <=> UMP + Diphosphate (R00662, EC 3.6.1.9, 3.6.1.-). Catalysed by nucleoside triphosphate diphosphatase: SJ2017_3109; nucleoside triphosphate pyrophosphatase: SJ2017_0457; UTP pyrophosphatase: SJ2017_2602.
- UMP <=> Uridine. UMP + H2O <=> Uridine + Orthophosphate (R00963, EC 3.1.3.5, 3.1.3.-). Catalysed by 5'-nucleotidase: SJ2017_3037; 5'-nucleotidase: SJ2017_2509; 5'/3'-nucleotidase: SJ2017_3102; pyrimidine 5'-nucleotidase: SJ2017_0349; 5'-nucleotidase / UDP-sugar diphosphatase: SJ2017_2349, SJ2017_2351.
- UMP <=> Uracil. UMP + Diphosphate <=> Uracil + 5-Phospho-alpha-D-ribose 1-diphosphate (R00966, EC 2.4.2.9). Catalysed by uracil phosphoribosyltransferase: SJ2017_1659.
- UMP <=> Uridine. UTP + Uridine <=> UDP + UMP (R00967). Catalysed by uridine kinase: SJ2017_1782.
- UMP <=> Uridine. GTP + Uridine <=> GDP + UMP (R00968, EC 2.7.1.48). Catalysed by uridine kinase: SJ2017_1782.
- UMP <=> Uridine. ITP + Uridine <=> IDP + UMP (R00970). Catalysed by uridine kinase: SJ2017_1782.
- UMP <=> Uridine. dGTP + Uridine <=> dGDP + UMP (R01880). Catalysed by uridine kinase: SJ2017_1782.
- UMP <=> Uridine. dTTP + Uridine <=> dTDP + UMP (R02097). Catalysed by uridine kinase: SJ2017_1782.
- UMP <=> Uridine. dCTP + Uridine <=> dCDP + UMP (R02327). Catalysed by uridine kinase: SJ2017_1782.
- UMP <=> Uridine. dUTP + Uridine <=> dUDP + UMP (R02332). Catalysed by uridine kinase: SJ2017_1782.
- UMP <=> Uracil. UMP + H2O <=> Uracil + D-Ribose 5-phosphate (R12955, EC 3.2.2.10). Catalysed by pyrimidine/purine-5'-nucleotide nucleosidase: SJ2017_2879.
- Riboflavin <=> FMN. FMN + H2O <=> Riboflavin + Orthophosphate (R00548, EC 3.1.3.102). Catalysed by FMN hydrolase / 5-amino-6-(5-phospho-D-ribitylamino)uracil phosphatase: SJ2017_3783.
- Thiamin diphosphate <=> Thiamin monophosphate. Thiamin diphosphate + H2O <=> Thiamin monophosphate + Orthophosphate (R00615, EC 3.6.1.-). Catalysed by ribosome biogenesis GTPase / thiamine phosphate phosphatase: SJ2017_1921, SJ2017_3576.
- Thiamin diphosphate <=> Thiamin triphosphate. Thiamin diphosphate + ADP <=> Thiamin triphosphate + AMP (R11319, EC 2.7.4.3). Catalysed by adenylate kinase: SJ2017_2553.
- Inositol 1-phosphate <=> myo-Inositol. Inositol 1-phosphate + H2O <=> myo-Inositol + Orthophosphate (R01185, EC 3.1.3.25). Catalysed by myo-inositol-1(or 4)-monophosphatase: SJ2017_2588.
- Menaquinone <=> Menaquinol. Menaquinone + H+ + NADH <=> Menaquinol + NAD+ (R02964, EC 1.6.5.2). Catalysed by NAD(P)H dehydrogenase (quinone): SJ2017_2683.
- 2-Polyprenyl-6-methoxyphenol <=> 2-Polyprenyl-6-methoxy-1,4-benzoquinone. 2-Polyprenyl-6-methoxyphenol + Oxygen <=> 2-Polyprenyl-6-methoxy-1,4-benzoquinone + H2O (R08773, EC 1.14.13.-). Catalysed by 2-octaprenyl-6-methoxyphenol hydroxylase: SJ2017_0795.
- 2-Polyprenyl-6-methoxy-1,4-benzoquinone <=> 2-Polyprenyl-3-methyl-6-methoxy-1,4-benzoquinone. 2-Polyprenyl-6-methoxy-1,4-benzoquinone + S-Adenosyl-L-methionine <=> 2-Polyprenyl-3-methyl-6-methoxy-1,4-benzoquinone + S-Adenosyl-L-homocysteine (R08774). Catalysed by demethylmenaquinone methyltransferase / 2-methoxy-6-polyprenyl-1,4-benzoquinol methylase: SJ2017_3736.
- 2-Polyprenyl-3-methyl-6-methoxy-1,4-benzoquinone <=> 2-Polyprenyl-3-methyl-5-hydroxy-6-methoxy-1,4-benzoquinone. 2-Polyprenyl-3-methyl-6-methoxy-1,4-benzoquinone + Reduced acceptor + Oxygen <=> 2-Polyprenyl-3-methyl-5-hydroxy-6-methoxy-1,4-benzoquinone + Acceptor + H2O (R08775, EC 1.14.13.-). Catalysed by 3-demethoxyubiquinol 3-hydroxylase: SJ2017_1019.
- Links Ubiquinol and Ubiquinone. 2 Ubiquinol + Oxygen + 4 H+ <=> 2 Ubiquinone + 2 H2O + 4 H+ (R11325, EC 7.1.1.7). Catalysed by cytochrome bd ubiquinol oxidase subunit I: SJ2017_3009; cytochrome bd ubiquinol oxidase subunit II: SJ2017_3008.
- meso-2,6-Diaminoheptanedioate <=> UDP-N-acetylmuramoyl-L-alanyl-gamma-D-glutamyl-meso-2,6-diaminopimelate. ATP + UDP-N-acetylmuramoyl-L-alanyl-D-glutamate + meso-2,6-Diaminoheptanedioate <=> ADP + Orthophosphate + UDP-N-acetylmuramoyl-L-alanyl-gamma-D-glutamyl-meso-2,6-diaminopimelate (R02788, EC 6.3.2.13). Catalysed by UDP-N-acetylmuramoyl-L-alanyl-D-glutamate--2,6-diaminopimelate ligase: SJ2017_0384.
- UDP-N-acetylmuramoyl-L-alanyl-gamma-D-glutamyl-meso-2,6-diaminopimelate <=> UDP-N-acetylmuramoyl-L-alanyl-D-glutamyl-6-carboxy-L-lysyl-D-alanyl-D-alanine. ATP + UDP-N-acetylmuramoyl-L-alanyl-gamma-D-glutamyl-meso-2,6-diaminopimelate + D-Alanyl-D-alanine <=> ADP + Orthophosphate + UDP-N-acetylmuramoyl-L-alanyl-D-glutamyl-6-carboxy-L-lysyl-D-alanyl-D-alanine (R04617, EC 6.3.2.10). Catalysed by UDP-N-acetylmuramoyl-tripeptide--D-alanyl-D-alanine ligase: SJ2017_0385.
- UDP-N-acetylmuramoyl-L-alanyl-D-glutamyl-6-carboxy-L-lysyl-D-alanyl-D-alanine <=> Undecaprenyl-diphospho-N-acetylmuramoyl-L-alanyl-D-glutamyl-meso-2,6-diaminopimeloyl-D-alanyl-D-alanine. UDP-N-acetylmuramoyl-L-alanyl-D-glutamyl-6-carboxy-L-lysyl-D-alanyl-D-alanine + di-trans,poly-cis-Undecaprenyl phosphate <=> UMP + Undecaprenyl-diphospho-N-acetylmuramoyl-L-alanyl-D-glutamyl-meso-2,6-diaminopimeloyl-D-alanyl-D-alanine (R05630, EC 2.7.8.13). Catalysed by phospho-N-acetylmuramoyl-pentapeptide-transferase: SJ2017_0386.
- Undecaprenyl-diphospho-N-acetylmuramoyl-L-alanyl-D-glutamyl-meso-2,6-diaminopimeloyl-D-alanyl-D-alanine <=> Undecaprenyl-diphospho-N-acetylmuramoyl-(N-acetylglucosamine)-L-alanyl-D-glutamyl-meso-2,6-diaminopimeloyl-D-alanyl-D-alanine. Undecaprenyl-diphospho-N-acetylmuramoyl-L-alanyl-D-glutamyl-meso-2,6-diaminopimeloyl-D-alanyl-D-alanine + UDP-N-acetyl-alpha-D-glucosamine <=> Undecaprenyl-diphospho-N-acetylmuramoyl-(N-acetylglucosamine)-L-alanyl-D-glutamyl-meso-2,6-diaminopimeloyl-D-alanyl-D-alanine + UDP (R05032, EC 2.4.1.227). Catalysed by UDP-N-acetylglucosamine--N-acetylmuramyl-(pentapeptide) pyrophosphoryl-undecaprenol N-acetylglucosamine transferase: SJ2017_0389.
- UDP-glucose <=> D-Glucose 1-phosphate. UDP-glucose + H2O <=> UMP + D-Glucose 1-phosphate (R00287, EC 3.6.1.9). Catalysed by nucleoside triphosphate diphosphatase: SJ2017_3109.
- Sucrose <=> D-Glucose + D-Fructose. Sucrose + H2O <=> D-Fructose + D-Glucose (R00801, EC 3.2.1.20). Catalysed by alpha-glucosidase: SJ2017_2215, SJ2017_2224.
- Sucrose <=> D-Glucose 1-phosphate. Sucrose + Orthophosphate <=> D-Fructose + D-Glucose 1-phosphate (R00803, EC 2.4.1.7). Catalysed by sucrose phosphorylase: SJ2017_0125.
- Cellobiose <=> D-Glucose. Cellobiose + H2O <=> 2 D-Glucose (R00306, EC 3.2.1.21). Catalysed by beta-glucosidase: SJ2017_1445; beta-glucosidase: SJ2017_1455.
- Cellulose <=> Cellodextrin. Cellulose + H2O <=> Cellulose + Cellodextrin (R11307, EC 3.2.1.4). Catalysed by endoglucanase: SJ2017_3472.
- Cellodextrin <=> Cellobiose. Cellodextrin + (n-2) H2O <=> (n-2) D-Glucose + Cellobiose (R02887, EC 3.2.1.21). Catalysed by beta-glucosidase: SJ2017_1445; beta-glucosidase: SJ2017_1455.
- Cellodextrin <=> Cellobiose (R11308, EC 3.2.1.4). Catalysed by endoglucanase: SJ2017_3472.
- beta-D-Glucoside <=> D-Glucose. beta-D-Glucoside + H2O <=> D-Glucose + ROH (R03527, EC 3.2.1.21). Catalysed by beta-glucosidase: SJ2017_1445; beta-glucosidase: SJ2017_1455.
- O-Succinyl-L-homoserine <=> 2-Oxobutanoate. O-Succinyl-L-homoserine + H2O <=> 2-Oxobutanoate + Succinate + Ammonia (R00999, EC 2.5.1.48). Catalysed by cystathionine gamma-synthase: SJ2017_0634.
- O-Succinyl-L-homoserine <=> L-Homocysteine. O-Succinyl-L-homoserine + Hydrogen sulfide <=> L-Homocysteine + Succinate (R01288, EC 2.5.1.48). Catalysed by cystathionine gamma-synthase: SJ2017_0634.
- L-Formylkynurenine <=> Formylanthranilate. L-Formylkynurenine + H2O <=> Formylanthranilate + L-Alanine (R03936, EC 3.7.1.3). Catalysed by kynureninase: SJ2017_0261.
- Anthranilate <=> L-Kynurenine. L-Kynurenine + H2O <=> Anthranilate + L-Alanine (R00987, EC 3.7.1.3). Catalysed by kynureninase: SJ2017_0261.
- 3-Hydroxyanthranilate <=> Cinnavalininate. 2 3-Hydroxyanthranilate + 4 Oxygen <=> Cinnavalininate + 2 Superoxide + 2 Hydrogen peroxide + 2 H+ (R02670, EC 1.11.1.21, 1.11.1.6). Catalysed by catalase: SJ2017_0736, SJ2017_3838; catalase-peroxidase: SJ2017_0883.
- Nicotinate D-ribonucleotide <=> Deamino-NAD+. Deamino-NAD+ + H2O <=> AMP + Nicotinate D-ribonucleotide (R03004, EC 3.6.1.9). Catalysed by nucleoside triphosphate diphosphatase: SJ2017_3109.
- Nicotinate D-ribonucleotide <=> Nicotinate D-ribonucleoside. Nicotinate D-ribonucleotide + H2O <=> Nicotinate D-ribonucleoside + Orthophosphate (R03346, EC 3.1.3.5). Catalysed by 5'-nucleotidase: SJ2017_3037; 5'-nucleotidase: SJ2017_2509; 5'/3'-nucleotidase: SJ2017_3102; 5'-nucleotidase / UDP-sugar diphosphatase: SJ2017_2349, SJ2017_2351.
- Nicotinate D-ribonucleoside <=> Nicotinate. Nicotinate D-ribonucleoside + Orthophosphate <=> Nicotinate + alpha-D-Ribose 1-phosphate + H+ (R02295, EC 2.4.2.1). Catalysed by purine-nucleoside phosphorylase: SJ2017_3148, SJ2017_4171.
- NAD+ <=> NADP+. ATP + NAD+ <=> ADP + NADP+ (R00104, EC 2.7.1.23). Catalysed by NAD+ kinase: SJ2017_2896.
- NAD+ <=> Nicotinamide. NAD+ + Histone N6-acetyl-L-lysine + H2O <=> Nicotinamide + Histone-L-lysine + O-Acetyl-ADP-ribose + H+ (R10633, EC 2.3.1.286). Catalysed by NAD-dependent protein deacetylase/lipoamidase: SJ2017_2425.
- NAD+ <=> Nicotinamide. NAD+ + Protein N6-acetyl-L-lysine + H2O <=> Nicotinamide + Protein lysine + O-Acetyl-ADP-ribose + H+ (R10634, EC 2.3.1.286). Catalysed by NAD-dependent protein deacetylase/lipoamidase: SJ2017_2425.
- NAD+ <=> NADP+. NADPH + NAD+ + H+ <=> NADP+ + NADH + H+ (R13176, EC 7.1.1.1). Catalysed by proton-translocating NAD(P)+ transhydrogenase subunit alpha: SJ2017_3416, SJ2017_3417; proton-translocating NAD(P)+ transhydrogenase subunit beta: SJ2017_3418.
- dGDP <=> dGTP. dGTP + Pyruvate <=> dGDP + Phosphoenolpyruvate (R01858, EC 2.7.1.40). Catalysed by pyruvate kinase: SJ2017_1965.
- dGDP <=> dGMP. ATP + dGMP <=> ADP + dGDP (R02090, EC 2.7.4.8). Catalysed by guanylate kinase: SJ2017_0346.
- dCDP <=> dCMP. ATP + dCMP <=> ADP + dCDP (R01665, EC 2.7.4.25). Catalysed by CMP/dCMP kinase: SJ2017_2121.
- 4-Methyl-2-oxopentanoate <=> L-Leucine. L-Leucine + H2O + NAD+ <=> 4-Methyl-2-oxopentanoate + Ammonia + NADH + H+ (R01088, EC 1.4.1.9). Catalysed by leucine dehydrogenase: SJ2017_2287.
- Links Enzyme N6-(lipoyl)lysine + 4-Methyl-2-oxopentanoate and [Dihydrolipoyllysine-residue (2-methylpropanoyl)transferase] S-(3-methylbutanoyl)dihydrolipoyllysine. 4-Methyl-2-oxopentanoate + Enzyme N6-(lipoyl)lysine <=> [Dihydrolipoyllysine-residue (2-methylpropanoyl)transferase] S-(3-methylbutanoyl)dihydrolipoyllysine + CO2 (R01702, EC 1.2.4.4). Catalysed by 2-oxoisovalerate dehydrogenase E1 component subunit alpha: SJ2017_2036; 2-oxoisovalerate dehydrogenase E1 component subunit beta: SJ2017_2037.
- (Alginate)n <=> Oligouronide with 4-deoxy-alpha-L-erythro-hex-4-enopyranuronosyl group (R03706, EC 4.2.2.3). Catalysed by poly(beta-D-mannuronate) lyase: SJ2017_1080.
- 2-(alpha-D-Mannosyl)-3-phosphoglycerate <=> 2-O-(alpha-D-Mannosyl)-D-glycerate. 2-(alpha-D-Mannosyl)-3-phosphoglycerate + H2O <=> 2-O-(alpha-D-Mannosyl)-D-glycerate + Orthophosphate (R05790, EC 3.1.3.70). Catalysed by mannosyl-3-phosphoglycerate phosphatase: SJ2017_0123.
- L-Alanine <=> Pyruvate. L-Alanine + NAD+ + H2O <=> Pyruvate + Ammonia + NADH + H+ (R00396, EC 1.4.1.1). Catalysed by alanine dehydrogenase: SJ2017_2210.
- L-Alanine <=> L-Aspartate. L-Aspartate <=> L-Alanine + CO2 (R00397, EC 4.1.1.12). Catalysed by aspartate 4-decarboxylase: SJ2017_0934.
- L-Alanine <=> D-Alanine (R00401, EC 5.1.1.1). Catalysed by alanine racemase: SJ2017_3606.
- Formate <=> CO2. Formate + NAD+ <=> H+ + CO2 + NADH (R00519, EC 1.17.1.9). Catalysed by formate dehydrogenase major subunit: SJ2017_3511, SJ2017_4068, SJ2017_4072; formate dehydrogenase iron-sulfur subunit: SJ2017_4067, SJ2017_4071; formate dehydrogenase subunit gamma: SJ2017_4066, SJ2017_4070.
- L-Arginine <=> D-Arginine (R00567, EC 5.1.1.10). Catalysed by amino-acid racemase: SJ2017_2314.
- Indole <=> L-Tryptophan. L-Serine + Indole <=> L-Tryptophan + H2O (R00674, EC 4.2.1.20). Catalysed by tryptophan synthase alpha chain: SJ2017_2718; tryptophan synthase beta chain: SJ2017_2717.
- Pyridoxal phosphate <=> Pyridoxamine phosphate. Pyridoxamine phosphate + H2O + Oxygen <=> Pyridoxal phosphate + Ammonia + Hydrogen peroxide (R00277, EC 1.4.3.5). Catalysed by pyridoxamine 5'-phosphate oxidase: SJ2017_2400.
- Pyridoxamine phosphate <=> Pyridoxamine. ATP + Pyridoxamine <=> ADP + Pyridoxamine phosphate (R02493, EC 2.7.1.35). Catalysed by pyridoxine kinase: SJ2017_0933.
- D-Gluconic acid <=> D-Glucono-1,5-lactone. D-Glucono-1,5-lactone + H2O <=> D-Gluconic acid (R01519, EC 3.1.1.17). Catalysed by gluconolactonase: SJ2017_1906, SJ2017_2020.
- D-Gluconic acid <=> 6-Phospho-D-gluconate. ATP + D-Gluconic acid <=> ADP + 6-Phospho-D-gluconate (R01737, EC 2.7.1.12). Catalysed by gluconokinase: SJ2017_0246.
- 2-Dehydro-3-deoxy-D-gluconate <=> (4S)-4,6-Dihydroxy-2,5-dioxohexanoate. 2-Dehydro-3-deoxy-D-gluconate + NAD+ <=> (4S)-4,6-Dihydroxy-2,5-dioxohexanoate + NADH + H+ (R01542, EC 1.1.1.127). Catalysed by 2-dehydro-3-deoxy-D-gluconate 5-dehydrogenase: SJ2017_2087.
- O-Phospho-L-serine <=> L-Cysteine. O-Phospho-L-serine + Hydrogen sulfide <=> L-Cysteine + Orthophosphate (R07274, EC 2.5.1.47). Catalysed by cysteine synthase: SJ2017_1954, SJ2017_2624.
- Thymine <=> Thymidine. Thymidine + Orthophosphate <=> Thymine + 2-Deoxy-D-ribose 1-phosphate (R01570, EC 2.4.2.2, 2.4.2.4). Catalysed by thymidine phosphorylase: SJ2017_3150; purine/pyrimidine-nucleoside phosphorylase: SJ2017_0252.
- Thymidine <=> dTMP. ATP + Thymidine <=> ADP + dTMP (R01567, EC 2.7.1.21). Catalysed by thymidine kinase: SJ2017_2852.
- dTTP <=> dTMP. dTTP + H2O <=> dTMP + Diphosphate (R11323, EC 3.6.1.9, 3.6.1.-). Catalysed by nucleoside triphosphate diphosphatase: SJ2017_3109; nucleoside triphosphate pyrophosphatase: SJ2017_0457.
- dTMP <=> Thymine. dTMP + H2O <=> Thymine + 2-Deoxy-D-ribose 1-phosphate (R12956, EC 3.2.2.10). Catalysed by pyrimidine/purine-5'-nucleotide nucleosidase: SJ2017_2879.
- Thymidine <=> dTMP. dTMP + H2O <=> Thymidine + Orthophosphate (R01569, EC 3.1.3.5, 3.1.3.89, 3.1.3.-). Catalysed by 5'-nucleotidase: SJ2017_3037; 5'-nucleotidase: SJ2017_2509; 5'/3'-nucleotidase: SJ2017_3102; 5'-deoxynucleotidase: SJ2017_1977; pyrimidine 5'-nucleotidase: SJ2017_0349; 5'-nucleotidase / UDP-sugar diphosphatase: SJ2017_2349, SJ2017_2351.
- 7,8-Diaminononanoate <=> 8-Amino-7-(carboxyamino)nonanoate. 7,8-Diaminononanoate + CO2 <=> 8-Amino-7-(carboxyamino)nonanoate (R12933, EC 6.3.3.3). Catalysed by dethiobiotin synthetase: SJ2017_1683.
- 3-Hydroxypimeloyl-CoA <=> 3-Oxopimeloyl-CoA. 3-Hydroxypimeloyl-CoA + NAD+ <=> 3-Oxopimeloyl-CoA + NADH + H+ (R05305, EC 1.1.1.35). Catalysed by 3-hydroxyacyl-CoA dehydrogenase / enoyl-CoA hydratase / 3-hydroxybutyryl-CoA epimerase: SJ2017_2774; 3-hydroxyacyl-CoA dehydrogenase / enoyl-CoA hydratase / 3-hydroxybutyryl-CoA epimerase / enoyl-CoA isomerase: SJ2017_0013.
- 3-Oxopimeloyl-CoA <=> Glutaryl-CoA. 3-Oxopimeloyl-CoA + CoA <=> Glutaryl-CoA + Acetyl-CoA (R05586, EC 2.3.1.16). Catalysed by acetyl-CoA acyltransferase: SJ2017_0012, SJ2017_2775.
- Biotin <=> Biotinyl-5'-AMP. ATP + Biotin <=> Diphosphate + Biotinyl-5'-AMP (R01074, EC 6.3.4.15). Catalysed by BirA family transcriptional regulator, biotin operon repressor / biotin---[acetyl-CoA-carboxylase] ligase: SJ2017_4013.
- Biotinyl-5'-AMP <=> Holo-[carboxylase]. Biotinyl-5'-AMP + Apo-[carboxylase] <=> AMP + Holo-[carboxylase] (R05145, EC 6.3.4.15). Catalysed by BirA family transcriptional regulator, biotin operon repressor / biotin---[acetyl-CoA-carboxylase] ligase: SJ2017_4013.
- HCO3- <=> CO2. HCO3- + H+ <=> CO2 + H2O (R10092, EC 4.2.1.1). Catalysed by carbonic anhydrase: SJ2017_2240.
- Maltose <=> D-Glucose. Maltose + H2O <=> 2 D-Glucose (R00028, EC 3.2.1.20). Catalysed by alpha-glucosidase: SJ2017_2215, SJ2017_2224.
- Maltose <=> D-Glucose. Amylose + n D-Glucose <=> n Maltose (R05196, EC 2.4.1.25). Catalysed by 4-alpha-glucanotransferase: SJ2017_2161.
- Tetrahydrobiopterin <=> 4a-Hydroxytetrahydrobiopterin. L-Phenylalanine + Tetrahydrobiopterin + Oxygen <=> L-Tyrosine + 4a-Hydroxytetrahydrobiopterin (R07211, EC 1.14.16.1). Catalysed by phenylalanine-4-hydroxylase: SJ2017_1468.
- 4a-Hydroxytetrahydrobiopterin <=> Dihydrobiopterin. 4a-Hydroxytetrahydrobiopterin <=> Dihydrobiopterin + H2O (R04734, EC 4.2.1.96). Catalysed by 4a-hydroxytetrahydrobiopterin dehydratase: SJ2017_1469.
- Tetrahydrobiopterin <=> 7,8-Dihydrobiopterin. Tetrahydrobiopterin + NADP+ <=> 7,8-Dihydrobiopterin + NADPH + H+ (R11765, EC 1.5.1.3). Catalysed by dihydrofolate reductase: SJ2017_1099.
- Naringenin <=> Naringenin 7-O-beta-D-glucoside. Naringenin 7-O-beta-D-glucoside + H2O <=> Naringenin + beta-D-Glucose (R13081, EC 3.2.1.21). Catalysed by beta-glucosidase: SJ2017_1445; beta-glucosidase: SJ2017_1455.
- (S)-4-Hydroxymandelonitrile <=> Dhurrin. Dhurrin + H2O <=> (S)-4-Hydroxymandelonitrile + beta-D-Glucose (R10035, EC 3.2.1.21). Catalysed by beta-glucosidase: SJ2017_1445; beta-glucosidase: SJ2017_1455.
- Reduced FMN <=> Prenylated FMNH2. Dimethylallyl phosphate + Reduced FMN <=> Prenylated FMNH2 + Orthophosphate (R11225, EC 2.5.1.129). Catalysed by flavin prenyltransferase: SJ2017_3470.
- S-(Hydroxymethyl)glutathione <=> S-Formylglutathione. S-(Hydroxymethyl)glutathione + NAD+ <=> S-Formylglutathione + NADH + H+ (R06983, EC 1.1.1.284). Catalysed by S-(hydroxymethyl)glutathione dehydrogenase / alcohol dehydrogenase: SJ2017_4194.
- S-Formylglutathione <=> Formate. S-Formylglutathione + H2O <=> Formate + Glutathione (R00527, EC 3.1.2.12). Catalysed by S-formylglutathione hydrolase: SJ2017_4193.
- D-Galactaro-1,4-lactone <=> 5-Dehydro-4-deoxy-D-glucarate (R10847, EC 5.5.1.27). Catalysed by D-galactarolactone cycloisomerase: SJ2017_1939.
- Molybdoenzyme molybdenum cofactor <=> Guanylyl molybdenum cofactor. Molybdoenzyme molybdenum cofactor + GTP <=> Guanylyl molybdenum cofactor + Diphosphate (R11581, EC 2.7.7.77). Catalysed by molybdenum cofactor guanylyltransferase: SJ2017_0072.
- Molybdoenzyme molybdenum cofactor <=> Cytidylyl molybdenum cofactor. Molybdoenzyme molybdenum cofactor + CTP <=> Cytidylyl molybdenum cofactor + Diphosphate (R11582, EC 2.7.7.76). Catalysed by molybdenum cofactor cytidylyltransferase: SJ2017_2734.
- Propanoate <=> Propanoyl-CoA. ATP + Propanoate + CoA <=> AMP + Diphosphate + Propanoyl-CoA (R00925, EC 6.2.1.1, 6.2.1.17). Catalysed by acetyl-CoA synthetase: SJ2017_1674; propionyl-CoA synthetase: SJ2017_2829.
- Propanoate <=> Propanoyl phosphate. ATP + Propanoate <=> ADP + Propanoyl phosphate (R01353, EC 2.7.2.1). Catalysed by acetate kinase: SJ2017_2636.
- myo-Inositol 4-phosphate <=> myo-Inositol. myo-Inositol 4-phosphate + H2O <=> myo-Inositol + Orthophosphate (R01186, EC 3.1.3.25). Catalysed by myo-inositol-1(or 4)-monophosphatase: SJ2017_2588.
- 3,4-Dihydroxymandelaldehyde <=> 3,4-Dihydroxyphenylethyleneglycol. 3,4-Dihydroxyphenylethyleneglycol + NAD+ <=> 3,4-Dihydroxymandelaldehyde + NADH + H+ (R04880, EC 1.1.1.1). Catalysed by S-(hydroxymethyl)glutathione dehydrogenase / alcohol dehydrogenase: SJ2017_4194; acetaldehyde dehydrogenase / alcohol dehydrogenase: SJ2017_1975; alcohol dehydrogenase: SJ2017_2900.
- L-Glutamate 5-semialdehyde <=> L-Glutamate. L-Glutamate 5-semialdehyde + NAD+ + H2O <=> L-Glutamate + NADH + H+ (R00245, EC 1.2.1.88). Catalysed by RHH-type transcriptional regulator, proline utilization regulon repressor / proline dehydrogenase / delta 1-pyrroline-5-carboxylate dehydrogenase: SJ2017_0742.
- 3'-Phosphoadenylyl sulfate <=> Adenylyl sulfate. 3'-Phosphoadenylyl sulfate + H2O <=> Adenylyl sulfate + Orthophosphate (R00508, EC 3.1.3.7). Catalysed by 3'(2'), 5'-bisphosphate nucleotidase: SJ2017_1461, SJ2017_4023.
- sn-Glycerol 3-phosphate <=> Glycerone phosphate. sn-Glycerol 3-phosphate + NAD+ <=> Glycerone phosphate + NADH + H+ (R00842, EC 1.1.1.94). Catalysed by glycerol-3-phosphate dehydrogenase (NAD(P)+): SJ2017_4146.
